One subsystem of SGB_006 (petemeng/metagenomics-best-practices), a genome-scale metabolic model of an organism or community that the file does not name: 7 reactions and 7 genes.

1. fumarate reductase, EC 1.3.5.1
   Fumarate + Menaquinol 8 → Succinate + Menaquinone 8  (cytosol)
   Genes: SGB_006__k141_1187_10 or SGB_006__k141_39659_10 or SGB_006__k141_39659_9 or SGB_006__k141_45674_4 or SGB_006__k141_49845_2 or SGB_006__k141_54626_13 or SGB_006__k141_8502_6

2. fumarate reductase complex (i.e. FRD, involved in anaerobic respiration, repressed in aerobic respiration), EC 1.3.5.1
   Succinate + Ubiquinone-8 → Fumarate + Ubiquinol-8  (cytosol)
   Genes: SGB_006__k141_1187_10 or SGB_006__k141_39659_10 or SGB_006__k141_39659_9 or SGB_006__k141_45674_4 or SGB_006__k141_49845_2 or SGB_006__k141_54626_13 or SGB_006__k141_8502_6

3. fumarate reductase, EC 1.3.5.1
   Fumarate + 2-Demethylmenaquinol 8 → Succinate + 2-Demethylmenaquinone 8  (cytosol)
   Genes: SGB_006__k141_1187_10 or SGB_006__k141_39659_10 or SGB_006__k141_39659_9 or SGB_006__k141_45674_4 or SGB_006__k141_49845_2 or SGB_006__k141_54626_13 or SGB_006__k141_8502_6

4. Succinic dehydrogenase, EC 1.3.5.1
   Succinate + Ubiquinone-6 → Fumarate + Ubiquinol-6  (cytosol)
   Genes: SGB_006__k141_1187_10 or SGB_006__k141_39659_10 or SGB_006__k141_39659_9 or SGB_006__k141_45674_4 or SGB_006__k141_49845_2 or SGB_006__k141_54626_13 or SGB_006__k141_8502_6

5. fumarate reductase, EC 1.3.5.1
   Fumarate + Menaquinol6 → Succinate + Menaquinone6  (cytosol)
   Genes: SGB_006__k141_1187_10 or SGB_006__k141_39659_10 or SGB_006__k141_39659_9 or SGB_006__k141_45674_4 or SGB_006__k141_49845_2 or SGB_006__k141_54626_13 or SGB_006__k141_8502_6

6. succinate dehydrogenase (menaquinol 7:0 proton), EC 1.3.5.1
   Fumarate [cytosol] + mql7 [extracellular space] ⇌ Succinate [cytosol] + Menaquinone 7 [extracellular space]
   Genes: SGB_006__k141_1187_10 or SGB_006__k141_39659_10 or SGB_006__k141_39659_9 or SGB_006__k141_45674_4 or SGB_006__k141_49845_2 or SGB_006__k141_54626_13 or SGB_006__k141_8502_6

7. succinate dehydrogenase (methylmenaquinol 7: 0proton), EC 1.3.5.1
   Fumarate [cytosol] + methymenaquinol 7 [extracellular space] → Succinate [cytosol] + methylmenaquinone 7 [extracellular space]
   Genes: SGB_006__k141_1187_10 or SGB_006__k141_39659_10 or SGB_006__k141_39659_9 or SGB_006__k141_45674_4 or SGB_006__k141_49845_2 or SGB_006__k141_54626_13 or SGB_006__k141_8502_6

Genes: SGB_006__k141_1187_10, SGB_006__k141_39659_10, SGB_006__k141_39659_9, SGB_006__k141_45674_4, SGB_006__k141_49845_2, SGB_006__k141_54626_13, SGB_006__k141_8502_6

Subsystem: glycerol-3-phosphate to fumarate electron transfer